One subsystem of AGORA2 Salmonella enterica subsp enterica serovar Enteritidis str SL909, a genome-scale metabolic model of Salmonella enterica subsp enterica serovar Enteritidis str SL909, version 2.01: 3 reactions and 2 genes.

reaction | equation | compartment | EC | gene rule | PMID
6, 7-Dihydropteridine Reductase | 6,7-dihydrobiopterin + H+ + NADH => NAD+ + 5,6,7,8-tetrahydrobiopterin | cytosol | 1.5.1.34 | SEEEL909_RS45790 | -
GTP Cyclohydrolase I | GTP + H2O => 7,8-dihydroneopterin 3-triphosphate(4-) + Formate + H+ | cytosol | 3.5.4.16 | 925132.3.960_1.peg | -
NADPH:6, 7-Dihydropteridine Oxidoreductase Ec:1.5.1.34 | 6,7-dihydrobiopterin + H+ + NADPH => NADP+ + 5,6,7,8-tetrahydrobiopterin | cytosol | - | SEEEL909_RS45790 | -

Subsystem: Tetrahydrobiopterin metabolism